# Biosynthesis of secondary metabolites - Kingella oralis (part 1 of 2)
KEGG pathway koa01110
Organism: Kingella oralis (Prokaryotes > Bacteria > Betaproteobacteria > Kingella)
Projected from a reference pathway through KEGG orthologs, so not all of it need apply to this organism.
Only part of this genome's gene assignments is listed here.
Class: Pathway map

Valine/isoleucine biosynthesis, pyruvate => valine / 2-oxobutanoate => isoleucine (module M00019, complete in this genome)
(1) Pyruvate <=> (S)-2-Acetolactate. (S)-2-Acetolactate + CO2 <=> 2 Pyruvate (R00226, EC 2.2.1.6). Catalysed by acetolactate synthase I/II/III large subunit: ilvB (H3L93_04980); acetolactate synthase I/III small subunit: ilvN (H3L93_04975).
(2) (S)-2-Acetolactate <=> 3-Hydroxy-3-methyl-2-oxobutanoic acid (R05071, EC 1.1.1.86). Catalysed by ketol-acid reductoisomerase: ilvC (H3L93_04495).
(3) 3-Hydroxy-3-methyl-2-oxobutanoic acid <=> (R)-2,3-Dihydroxy-3-methylbutanoate. (R)-2,3-Dihydroxy-3-methylbutanoate + NADP+ <=> 3-Hydroxy-3-methyl-2-oxobutanoic acid + NADPH + H+ (R04440, EC 1.1.1.86). Catalysed by ketol-acid reductoisomerase: ilvC.
* Alternative to steps 2-3: (S)-2-Acetolactate => (R)-2,3-Dihydroxy-3-methylbutanoate. (R)-2,3-Dihydroxy-3-methylbutanoate + NADP+ <=> (S)-2-Acetolactate + NADPH + H+ (R04439, EC 1.1.1.86). Catalysed by ketol-acid reductoisomerase: ilvC.
(4) (R)-2,3-Dihydroxy-3-methylbutanoate <=> 3-Methyl-2-oxobutanoic acid. (R)-2,3-Dihydroxy-3-methylbutanoate <=> 3-Methyl-2-oxobutanoic acid + H2O (R04441, EC 4.2.1.9). Catalysed by dihydroxy-acid dehydratase: ilvD (H3L93_11500).
(5) 3-Methyl-2-oxobutanoic acid <=> L-Valine. L-Valine + 2-Oxoglutarate <=> 3-Methyl-2-oxobutanoic acid + L-Glutamate (R01214, EC 2.6.1.42). Catalysed by branched-chain amino acid aminotransferase: ilvE (H3L93_01705).
(6) New starting compound: 2-Oxobutanoate <=> (S)-2-Aceto-2-hydroxybutanoate. Pyruvate + 2-Oxobutanoate <=> (S)-2-Aceto-2-hydroxybutanoate + CO2 (R08648, EC 2.2.1.6). Catalysed by acetolactate synthase I/II/III large subunit: ilvB; acetolactate synthase I/III small subunit: ilvN.
(7) (S)-2-Aceto-2-hydroxybutanoate <=> (R)-3-Hydroxy-3-methyl-2-oxopentanoate (R05069, EC 1.1.1.86). Catalysed by ketol-acid reductoisomerase: ilvC.
(8) (R)-3-Hydroxy-3-methyl-2-oxopentanoate <=> (R)-2,3-Dihydroxy-3-methylpentanoate. (R)-2,3-Dihydroxy-3-methylpentanoate + NADP+ <=> (R)-3-Hydroxy-3-methyl-2-oxopentanoate + NADPH + H+ (R05068, EC 1.1.1.86). Catalysed by ketol-acid reductoisomerase: ilvC.
(9) (R)-2,3-Dihydroxy-3-methylpentanoate <=> (S)-3-Methyl-2-oxopentanoic acid. (R)-2,3-Dihydroxy-3-methylpentanoate <=> (S)-3-Methyl-2-oxopentanoic acid + H2O (R05070, EC 4.2.1.9). Catalysed by dihydroxy-acid dehydratase: ilvD.
(10) (S)-3-Methyl-2-oxopentanoic acid <=> L-Isoleucine. L-Isoleucine + 2-Oxoglutarate <=> (S)-3-Methyl-2-oxopentanoic acid + L-Glutamate (R02199, EC 2.6.1.42). Catalysed by branched-chain amino acid aminotransferase: ilvE.

Histidine biosynthesis, PRPP => histidine (module M00026, complete in this genome)
(1) 5-Phospho-alpha-D-ribose 1-diphosphate <=> 1-(5-Phospho-D-ribosyl)-ATP. 1-(5-Phospho-D-ribosyl)-ATP + Diphosphate <=> ATP + 5-Phospho-alpha-D-ribose 1-diphosphate (R01071, EC 2.4.2.17). Catalysed by ATP phosphoribosyltransferase: H3L93_03400.
(2) 1-(5-Phospho-D-ribosyl)-ATP <=> Phosphoribosyl-AMP. Reaction R04035.
(3) Phosphoribosyl-AMP <=> 5-(5-Phospho-D-ribosylaminoformimino)-1-(5-phosphoribosyl)-imidazole-4-carboxamide. Phosphoribosyl-AMP + H2O <=> 5-(5-Phospho-D-ribosylaminoformimino)-1-(5-phosphoribosyl)-imidazole-4-carboxamide (R04037, EC 3.5.4.19). Catalysed by phosphoribosyl-AMP cyclohydrolase: hisI (H3L93_04615).
(4) 5-(5-Phospho-D-ribosylaminoformimino)-1-(5-phosphoribosyl)-imidazole-4-carboxamide <=> N-(5'-Phospho-D-1'-ribulosylformimino)-5-amino-1-(5''-phospho-D-ribosyl)-4-imidazolecarboxamide (R04640, EC 5.3.1.16). Catalysed by phosphoribosylformimino-5-aminoimidazole carboxamide ribotide isomerase: hisA (H3L93_06140).
(5) N-(5'-Phospho-D-1'-ribulosylformimino)-5-amino-1-(5''-phospho-D-ribosyl)-4-imidazolecarboxamide <=> D-erythro-1-(Imidazol-4-yl)glycerol 3-phosphate. N-(5'-Phospho-D-1'-ribulosylformimino)-5-amino-1-(5''-phospho-D-ribosyl)-4-imidazolecarboxamide + L-Glutamine <=> D-erythro-1-(Imidazol-4-yl)glycerol 3-phosphate + 1-(5'-Phosphoribosyl)-5-amino-4-imidazolecarboxamide + L-Glutamate (R04558, EC 4.3.2.10). Catalysed by imidazole glycerol-phosphate synthase subunit HisF: hisF (H3L93_04600); imidazole glycerol-phosphate synthase subunit HisH: hisH (H3L93_06135).
(6) D-erythro-1-(Imidazol-4-yl)glycerol 3-phosphate <=> 3-(Imidazol-4-yl)-2-oxopropyl phosphate. D-erythro-1-(Imidazol-4-yl)glycerol 3-phosphate <=> 3-(Imidazol-4-yl)-2-oxopropyl phosphate + H2O (R03457, EC 4.2.1.19). Catalysed by imidazoleglycerol-phosphate dehydratase: hisB (H3L93_06585).
(7) 3-(Imidazol-4-yl)-2-oxopropyl phosphate <=> L-Histidinol phosphate. Reaction R03243.
(8) L-Histidinol phosphate <=> L-Histidinol. Reaction R03013.
(9) L-Histidinol <=> L-Histidinal. L-Histidinol + NAD+ <=> L-Histidinal + NADH + H+ (R03012, EC 1.1.1.23). Catalysed by histidinol dehydrogenase: hisD (H3L93_01710).
(10) L-Histidinal <=> L-Histidine. L-Histidinal + H2O + NAD+ <=> L-Histidine + NADH + H+ (R01163, EC 1.1.1.23). Catalysed by histidinol dehydrogenase: hisD.

Shikimate pathway, phosphoenolpyruvate + erythrose-4P => chorismate (module M00022, complete in this genome)
(1) Phosphoenolpyruvate + D-Erythrose 4-phosphate <=> 2-Dehydro-3-deoxy-D-arabino-heptonate 7-phosphate. Phosphoenolpyruvate + D-Erythrose 4-phosphate + H2O <=> 2-Dehydro-3-deoxy-D-arabino-heptonate 7-phosphate + Orthophosphate (R01826, EC 2.5.1.54). Catalysed by 3-deoxy-7-phosphoheptulonate synthase: aroG (H3L93_11385).
(2) 2-Dehydro-3-deoxy-D-arabino-heptonate 7-phosphate <=> 3-Dehydroquinate. 2-Dehydro-3-deoxy-D-arabino-heptonate 7-phosphate <=> 3-Dehydroquinate + Orthophosphate (R03083, EC 4.2.3.4). Catalysed by 3-dehydroquinate synthase: aroB (H3L93_02815).
(3) 3-Dehydroquinate <=> 3-Dehydroshikimate. 3-Dehydroquinate <=> 3-Dehydroshikimate + H2O (R03084, EC 4.2.1.10). Catalysed by 3-dehydroquinate dehydratase II: aroQ (H3L93_11420).
(4) 3-Dehydroshikimate <=> Shikimate. Shikimate + NADP+ <=> 3-Dehydroshikimate + NADPH + H+ (R02413, EC 1.1.1.25). Catalysed by shikimate dehydrogenase: aroE (H3L93_03420).
(5) Shikimate <=> Shikimate 3-phosphate. Reaction R02412.
(6) Shikimate 3-phosphate <=> 5-O-(1-Carboxyvinyl)-3-phosphoshikimate. Phosphoenolpyruvate + Shikimate 3-phosphate <=> Orthophosphate + 5-O-(1-Carboxyvinyl)-3-phosphoshikimate (R03460, EC 2.5.1.19). Catalysed by 3-phosphoshikimate 1-carboxyvinyltransferase: aroA (H3L93_09890).
(7) 5-O-(1-Carboxyvinyl)-3-phosphoshikimate <=> Chorismate. 5-O-(1-Carboxyvinyl)-3-phosphoshikimate <=> Chorismate + Orthophosphate (R01714, EC 4.2.3.5). Catalysed by chorismate synthase: aroC (H3L93_05035).

dTDP-L-Rha biosynthesis, Glc-1P => dTDP-L-Rha (module M00793, complete in this genome)
(1) D-Glucose 1-phosphate <=> dTDP-glucose. dTTP + D-Glucose 1-phosphate <=> Diphosphate + dTDP-glucose (R02328, EC 2.7.7.24). Catalysed by glucose-1-phosphate thymidylyltransferase: rfbA (H3L93_06400).
(2) dTDP-glucose <=> dTDP-4-oxo-6-deoxy-D-glucose. dTDP-glucose <=> dTDP-4-oxo-6-deoxy-D-glucose + H2O (R06513, EC 4.2.1.46). Catalysed by dTDP-glucose 4,6-dehydratase: rfbB (H3L93_05230).
(3) dTDP-4-oxo-6-deoxy-D-glucose <=> dTDP-4-dehydro-beta-L-rhamnose (R06514, EC 5.1.3.13). Catalysed by dTDP-4-dehydrorhamnose 3,5-epimerase: rfbC (H3L93_05520).
(4) dTDP-4-dehydro-beta-L-rhamnose <=> dTDP-L-rhamnose. dTDP-L-rhamnose + NADP+ <=> dTDP-4-dehydro-beta-L-rhamnose + NADPH + H+ (R02777, EC 1.1.1.133). Catalysed by dTDP-4-dehydrorhamnose reductase: rfbD (H3L93_06550).

Tryptophan biosynthesis, chorismate => tryptophan (module M00023, complete in this genome)
(1) Chorismate <=> Anthranilate. Reaction R00985 or R00986.
(2) Anthranilate <=> N-(5-Phospho-D-ribosyl)anthranilate. N-(5-Phospho-D-ribosyl)anthranilate + Diphosphate <=> Anthranilate + 5-Phospho-alpha-D-ribose 1-diphosphate (R01073, EC 2.4.2.18). Catalysed by anthranilate phosphoribosyltransferase: trpD (H3L93_06195).
(3) N-(5-Phospho-D-ribosyl)anthranilate <=> 1-(2-Carboxyphenylamino)-1-deoxy-D-ribulose 5-phosphate. Reaction R03509.
(4) 1-(2-Carboxyphenylamino)-1-deoxy-D-ribulose 5-phosphate <=> Indoleglycerol phosphate. 1-(2-Carboxyphenylamino)-1-deoxy-D-ribulose 5-phosphate <=> Indoleglycerol phosphate + CO2 + H2O (R03508, EC 4.1.1.48). Catalysed by indole-3-glycerol phosphate synthase: trpC (H3L93_03955).
(5) Indoleglycerol phosphate <=> L-Tryptophan. L-Serine + Indoleglycerol phosphate <=> L-Tryptophan + D-Glyceraldehyde 3-phosphate + H2O (R02722, EC 4.2.1.20). Catalysed by tryptophan synthase beta chain: trpB (H3L93_03785).

Phenylalanine biosynthesis, chorismate => phenylpyruvate => phenylalanine (module M00024, complete in this genome)
(1) Chorismate <=> Prephenate (R01715, EC 5.4.99.5). Catalysed by chorismate mutase / prephenate dehydratase: pheA (H3L93_07845).
(2) Prephenate <=> Phenylpyruvate. Prephenate <=> Phenylpyruvate + H2O + CO2 (R01373, EC 4.2.1.51). Catalysed by chorismate mutase / prephenate dehydratase: pheA.
(3) Phenylpyruvate <=> L-Phenylalanine. L-Phenylalanine + 2-Oxoglutarate <=> Phenylpyruvate + L-Glutamate (R00694, EC 2.6.1.1). Catalysed by aspartate aminotransferase: H3L93_09345.

Leucine biosynthesis, 2-oxoisovalerate => 2-oxoisocaproate (module M00432, complete in this genome)
(1) 3-Methyl-2-oxobutanoic acid + Acetyl-CoA <=> alpha-Isopropylmalate. Reaction R01213.
(2) alpha-Isopropylmalate <=> (2R,3S)-3-Isopropylmalate. alpha-Isopropylmalate <=> 2-Isopropylmaleate + H2O (R03968, EC 4.2.1.33). Catalysed by 3-isopropylmalate/(R)-2-methylmalate dehydratase large subunit: leuC (H3L93_03305); 3-isopropylmalate/(R)-2-methylmalate dehydratase small subunit: leuD (H3L93_03275). Then: (2R,3S)-3-Isopropylmalate <=> 2-Isopropylmaleate + H2O (R04001, EC 4.2.1.33). Catalysed by 3-isopropylmalate/(R)-2-methylmalate dehydratase large subunit: leuC; 3-isopropylmalate/(R)-2-methylmalate dehydratase small subunit: leuD.
(3) (2R,3S)-3-Isopropylmalate => 4-Methyl-2-oxopentanoate. (2R,3S)-3-Isopropylmalate + NAD+ <=> (2S)-2-Isopropyl-3-oxosuccinate + NADH + H+ (R04426, EC 1.1.1.85). Catalysed by 3-isopropylmalate dehydrogenase: leuB (H3L93_09875). Then: 4-Methyl-2-oxopentanoate + CO2 <=> (2S)-2-Isopropyl-3-oxosuccinate (R01652). Non-enzymatic.

Cysteine biosynthesis, serine => cysteine (module M00021, complete in this genome)
(1) L-Serine <=> O-Acetyl-L-serine. L-Serine + Acetyl-CoA <=> O-Acetyl-L-serine + CoA (R00586, EC 2.3.1.30). Catalysed by serine O-acetyltransferase: cysE (H3L93_04850).
(2) O-Acetyl-L-serine + Hydrogen sulfide <=> L-Cysteine. O-Acetyl-L-serine + Hydrogen sulfide <=> L-Cysteine + Acetate (R00897, EC 2.5.1.47). Catalysed by cysteine synthase: cysK (H3L93_09935).

C5 isoprenoid biosynthesis, non-mevalonate pathway (module M00096, partly present)
(1) D-Glyceraldehyde 3-phosphate + Pyruvate <=> 1-Deoxy-D-xylulose 5-phosphate. Pyruvate + D-Glyceraldehyde 3-phosphate <=> 1-Deoxy-D-xylulose 5-phosphate + CO2 (R05636, EC 2.2.1.7). Catalysed by 1-deoxy-D-xylulose-5-phosphate synthase: dxs (H3L93_08970).
(2) 1-Deoxy-D-xylulose 5-phosphate <=> 2-C-Methyl-D-erythritol 4-phosphate. 2-C-Methyl-D-erythritol 4-phosphate + NADP+ <=> 1-Deoxy-D-xylulose 5-phosphate + NADPH + H+ (R05688, EC 1.1.1.267). Catalysed by 1-deoxy-D-xylulose-5-phosphate reductoisomerase: H3L93_12295.
(3) 2-C-Methyl-D-erythritol 4-phosphate <=> 4-(Cytidine 5'-diphospho)-2-C-methyl-D-erythritol. 2-C-Methyl-D-erythritol 4-phosphate + CTP <=> 4-(Cytidine 5'-diphospho)-2-C-methyl-D-erythritol + Diphosphate (R05633, EC 2.7.7.60). Catalysed by 2-C-methyl-D-erythritol 4-phosphate cytidylyltransferase: H3L93_09545.
(4) 4-(Cytidine 5'-diphospho)-2-C-methyl-D-erythritol <=> 2-Phospho-4-(cytidine 5'-diphospho)-2-C-methyl-D-erythritol. 4-(Cytidine 5'-diphospho)-2-C-methyl-D-erythritol + ATP <=> 2-Phospho-4-(cytidine 5'-diphospho)-2-C-methyl-D-erythritol + ADP (R05634, EC 2.7.1.148). Catalysed by 4-diphosphocytidyl-2-C-methyl-D-erythritol kinase: ispE (H3L93_09295).
(5) 2-Phospho-4-(cytidine 5'-diphospho)-2-C-methyl-D-erythritol <=> 2-C-Methyl-D-erythritol 2,4-cyclodiphosphate. 2-Phospho-4-(cytidine 5'-diphospho)-2-C-methyl-D-erythritol <=> 2-C-Methyl-D-erythritol 2,4-cyclodiphosphate + CMP (R05637, EC 4.6.1.12). Catalysed by 2-C-methyl-D-erythritol 2,4-cyclodiphosphate synthase: H3L93_11185.
(6) 2-C-Methyl-D-erythritol 2,4-cyclodiphosphate <=> 1-Hydroxy-2-methyl-2-butenyl 4-diphosphate. 2-C-Methyl-D-erythritol 2,4-cyclodiphosphate + 2 Reduced ferredoxin <=> 1-Hydroxy-2-methyl-2-butenyl 4-diphosphate + H2O + 2 Oxidized ferredoxin (R08689, EC 1.17.7.1). Catalysed by (E)-4-hydroxy-3-methylbut-2-enyl-diphosphate synthase: ispG (H3L93_07490). Alternatively: 1-Hydroxy-2-methyl-2-butenyl 4-diphosphate + H2O + Oxidized flavodoxin <=> 2-C-Methyl-D-erythritol 2,4-cyclodiphosphate + Reduced flavodoxin (R10859, EC 1.17.7.3). Catalysed by (E)-4-hydroxy-3-methylbut-2-enyl-diphosphate synthase: ispG.
(7) 1-Hydroxy-2-methyl-2-butenyl 4-diphosphate <=> Isopentenyl diphosphate. 1-Hydroxy-2-methyl-2-butenyl 4-diphosphate + 2 Reduced ferredoxin + 2 H+ <=> Isopentenyl diphosphate + 2 Oxidized ferredoxin + H2O (R05884, EC 1.17.7.4). Catalysed by 4-hydroxy-3-methylbut-2-en-1-yl diphosphate reductase: ispH (H3L93_12405).
(8) Isopentenyl diphosphate <=> Dimethylallyl diphosphate. Reaction R01123.

Lysine biosynthesis, DAP aminotransferase pathway, aspartate => lysine (module M00527, partly present)
(1) L-Aspartate <=> 4-Phospho-L-aspartate. Reaction R00480.
(2) 4-Phospho-L-aspartate <=> L-Aspartate 4-semialdehyde. L-Aspartate 4-semialdehyde + Orthophosphate + NADP+ <=> 4-Phospho-L-aspartate + NADPH + H+ (R02291, EC 1.2.1.11). Catalysed by aspartate-semialdehyde dehydrogenase: asd (H3L93_00465).
(3) L-Aspartate 4-semialdehyde <=> (2S,4S)-4-Hydroxy-2,3,4,5-tetrahydrodipicolinate. Reaction R10147.
(4) (2S,4S)-4-Hydroxy-2,3,4,5-tetrahydrodipicolinate <=> 2,3,4,5-Tetrahydrodipicolinate. 2,3,4,5-Tetrahydrodipicolinate + NAD+ + H2O <=> (2S,4S)-4-Hydroxy-2,3,4,5-tetrahydrodipicolinate + NADH + H+ (R04198, EC 1.17.1.8). Catalysed by 4-hydroxy-tetrahydrodipicolinate reductase: dapB (H3L93_09095). Alternatively: 2,3,4,5-Tetrahydrodipicolinate + NADP+ + H2O <=> (2S,4S)-4-Hydroxy-2,3,4,5-tetrahydrodipicolinate + NADPH + H+ (R04199, EC 1.17.1.8). Catalysed by 4-hydroxy-tetrahydrodipicolinate reductase: dapB.
(5) 2,3,4,5-Tetrahydrodipicolinate <=> LL-2,6-Diaminoheptanedioate. Reaction R07613.
(6) LL-2,6-Diaminoheptanedioate <=> meso-2,6-Diaminoheptanedioate (R02735, EC 5.1.1.7). Catalysed by diaminopimelate epimerase: dapF (H3L93_02730).
(7) meso-2,6-Diaminoheptanedioate <=> L-Lysine. meso-2,6-Diaminoheptanedioate <=> L-Lysine + CO2 (R00451, EC 4.1.1.20). Catalysed by diaminopimelate decarboxylase: lysA (H3L93_04725).

Ubiquinone biosynthesis, prokaryotes, chorismate (+ polyprenyl-PP) => ubiquinol (module M00117, partly present)
(1) Chorismate <=> 4-Hydroxybenzoate. Reaction R01302.
(2) 4-Hydroxybenzoate + all-trans-Polyprenyl diphosphate <=> 4-Hydroxy-3-polyprenylbenzoate. all-trans-Polyprenyl diphosphate + 4-Hydroxybenzoate <=> 4-Hydroxy-3-polyprenylbenzoate + Diphosphate (R05000, EC 2.5.1.39). Catalysed by 4-hydroxybenzoate polyprenyltransferase: ubiA (H3L93_07820).
(3) 4-Hydroxy-3-polyprenylbenzoate <=> 2-Polyprenylphenol. 2-Polyprenylphenol + CO2 <=> 4-Hydroxy-3-polyprenylbenzoate (R04985, EC 4.1.1.98). Catalysed by 4-hydroxy-3-polyprenylbenzoate decarboxylase: ubiD (H3L93_10040); flavin prenyltransferase: H3L93_05675, H3L93_12345.
(4) 2-Polyprenylphenol <=> 2-Polyprenyl-6-hydroxyphenol. Reaction R08768.
(5) 2-Polyprenyl-6-hydroxyphenol <=> 2-Polyprenyl-6-methoxyphenol. 2-Polyprenyl-6-hydroxyphenol + S-Adenosyl-L-methionine <=> 2-Polyprenyl-6-methoxyphenol + S-Adenosyl-L-homocysteine (R08769, EC 2.1.1.222). Catalysed by 2-polyprenyl-6-hydroxyphenyl methylase / 3-demethylubiquinone-9 3-methyltransferase: ubiG (H3L93_10630).
(6) 2-Polyprenyl-6-methoxyphenol <=> 2-Methoxy-6-all-trans-polyprenyl-1,4-benzoquinol. Reaction R12658.
(7) 2-Methoxy-6-all-trans-polyprenyl-1,4-benzoquinol <=> 5-Methoxy-2-methyl-3-(all-trans-polyprenyl)benzene-1,4-diol. S-Adenosyl-L-methionine + 2-Methoxy-6-all-trans-polyprenyl-1,4-benzoquinol <=> S-Adenosyl-L-homocysteine + 5-Methoxy-2-methyl-3-(all-trans-polyprenyl)benzene-1,4-diol (R09737, EC 2.1.1.201). Catalysed by demethylmenaquinone methyltransferase / 2-methoxy-6-polyprenyl-1,4-benzoquinol methylase: ubiE (H3L93_10485).
(8) 5-Methoxy-2-methyl-3-(all-trans-polyprenyl)benzene-1,4-diol <=> 3-Demethylubiquinol. Reaction R12067.
(9) 3-Demethylubiquinol <=> Ubiquinol. S-Adenosyl-L-methionine + 3-Demethylubiquinol <=> S-Adenosyl-L-homocysteine + Ubiquinol (R12657, EC 2.1.1.64). Catalysed by 2-polyprenyl-6-hydroxyphenyl methylase / 3-demethylubiquinone-9 3-methyltransferase: ubiG.

Ornithine-ammonia cycle (module M00978, partly present)
(1) Ammonia <=> L-Glutamine. ATP + L-Glutamate + Ammonia <=> ADP + Orthophosphate + L-Glutamine (R00253, EC 6.3.1.2). Catalysed by glutamine synthetase: glnA (H3L93_02860).
(2) L-Glutamine <=> Carbamoyl phosphate. Reaction R00575.
(3) Carbamoyl phosphate <=> L-Citrulline. Carbamoyl phosphate + L-Ornithine <=> Orthophosphate + L-Citrulline (R01398, EC 2.1.3.3). Catalysed by ornithine carbamoyltransferase: H3L93_00380.
(4) L-Citrulline <=> N-(L-Arginino)succinate. ATP + L-Citrulline + L-Aspartate <=> AMP + Diphosphate + N-(L-Arginino)succinate (R01954, EC 6.3.4.5). Catalysed by argininosuccinate synthase: argG (H3L93_11505).
(5) N-(L-Arginino)succinate <=> L-Arginine. N-(L-Arginino)succinate <=> Fumarate + L-Arginine (R01086, EC 4.3.2.1). Catalysed by argininosuccinate lyase: argH (H3L93_04245).
(6) L-Arginine <=> CO2 + Ammonia. Reaction R13308.

Pantothenate biosynthesis, valine/L-aspartate => pantothenate (module M00119, partly present)
(1) L-Valine <=> 3-Methyl-2-oxobutanoic acid. Reaction R01214 (ilvE), as in step 5 of module M00019.
(2) 3-Methyl-2-oxobutanoic acid <=> 2-Dehydropantoate. 5,10-Methylenetetrahydrofolate + 3-Methyl-2-oxobutanoic acid + H2O <=> Tetrahydrofolate + 2-Dehydropantoate (R01226, EC 2.1.2.11). Catalysed by 3-methyl-2-oxobutanoate hydroxymethyltransferase: panB (H3L93_06415).
(3) 2-Dehydropantoate <=> (R)-Pantoate. Reaction R02472.
(4) New starting compound: L-Aspartate <=> beta-Alanine. Reaction R00489.
(5) (R)-Pantoate + beta-Alanine <=> Pantothenate. ATP + (R)-Pantoate + beta-Alanine <=> AMP + Diphosphate + Pantothenate (R02473, EC 6.3.2.1). Catalysed by pantoate--beta-alanine ligase: H3L93_03925.

C10-C20 isoprenoid biosynthesis, bacteria (module M00364, partly present)
(1) Dimethylallyl diphosphate + Isopentenyl diphosphate <=> Geranyl diphosphate. Dimethylallyl diphosphate + Isopentenyl diphosphate <=> Diphosphate + Geranyl diphosphate (R01658, EC 2.5.1.1). Catalysed by farnesyl diphosphate synthase: H3L93_12065.
(2) Geranyl diphosphate + Isopentenyl diphosphate <=> trans,trans-Farnesyl diphosphate. Geranyl diphosphate + Isopentenyl diphosphate <=> Diphosphate + trans,trans-Farnesyl diphosphate (R02003, EC 2.5.1.10). Catalysed by farnesyl diphosphate synthase: H3L93_12065.
(3) trans,trans-Farnesyl diphosphate + Isopentenyl diphosphate <=> Geranylgeranyl diphosphate. Reaction R02061.

Further reactions
* Geranylgeranyl diphosphate <=> Prephytoene diphosphate. 2 Geranylgeranyl diphosphate <=> Diphosphate + Prephytoene diphosphate (R02065, EC 2.5.1.32). Catalysed by 15-cis-phytoene synthase: hpnD (H3L93_07800).
* Prephytoene diphosphate <=> 15-cis-Phytoene. Prephytoene diphosphate <=> Diphosphate + 15-cis-Phytoene (R04218, EC 2.5.1.32). Catalysed by 15-cis-phytoene synthase: hpnD.
* trans-Anhydromevalonate 5-phosphate <=> Isopentenyl phosphate. trans-Anhydromevalonate 5-phosphate <=> Isopentenyl phosphate + CO2 (R12895, EC 4.1.1.126). Catalysed by flavin prenyltransferase: H3L93_05675, H3L93_12345.
* (S)-4-Amino-5-oxopentanoate <=> 5-Aminolevulinate. 5-Aminolevulinate <=> (S)-4-Amino-5-oxopentanoate (R02272, EC 5.4.3.8). Catalysed by glutamate-1-semialdehyde 2,1-aminomutase: hemL (H3L93_12925).
* 5-Aminolevulinate <=> Porphobilinogen. 2 5-Aminolevulinate <=> Porphobilinogen + 2 H2O (R00036, EC 4.2.1.24). Catalysed by porphobilinogen synthase: hemB (H3L93_09565).
* Porphobilinogen <=> Hydroxymethylbilane. 4 Porphobilinogen + H2O <=> Hydroxymethylbilane + 4 Ammonia (R00084, EC 2.5.1.61). Catalysed by hydroxymethylbilane synthase: hemC (H3L93_03680).
* Coproporphyrinogen III <=> Protoporphyrinogen IX. Coproporphyrinogen III + 2 S-Adenosyl-L-methionine <=> Protoporphyrinogen IX + 2 CO2 + 2 L-Methionine + 2 5'-Deoxyadenosine (R06895, EC 1.3.98.3). Catalysed by oxygen-independent coproporphyrinogen III oxidase: hemN (H3L93_07875).
* GTP <=> 2,5-Diamino-6-(5-phospho-D-ribosylamino)pyrimidin-4(3H)-one. GTP + 4 H2O <=> Formate + 2,5-Diamino-6-(5-phospho-D-ribosylamino)pyrimidin-4(3H)-one + 2 Orthophosphate (R00425, EC 3.5.4.25). Catalysed by GTP cyclohydrolase II: ribA (H3L93_10000); 3,4-dihydroxy 2-butanone 4-phosphate synthase / GTP cyclohydrolase II: ribB (H3L93_01180).
* 2,5-Diamino-6-(5-phospho-D-ribosylamino)pyrimidin-4(3H)-one <=> 5-Amino-6-(5'-phosphoribosylamino)uracil. 2,5-Diamino-6-(5-phospho-D-ribosylamino)pyrimidin-4(3H)-one + H2O <=> 5-Amino-6-(5'-phosphoribosylamino)uracil + Ammonia (R03459, EC 3.5.4.26). Catalysed by diaminohydroxyphosphoribosylaminopyrimidine deaminase / 5-amino-6-(5-phosphoribosylamino)uracil reductase: ribD (H3L93_10550).
* 5-Amino-6-(5'-phosphoribosylamino)uracil <=> 5-Amino-6-(5'-phospho-D-ribitylamino)uracil. 5-Amino-6-(5'-phospho-D-ribitylamino)uracil + NADP+ <=> 5-Amino-6-(5'-phosphoribosylamino)uracil + NADPH + H+ (R03458, EC 1.1.1.193). Catalysed by diaminohydroxyphosphoribosylaminopyrimidine deaminase / 5-amino-6-(5-phosphoribosylamino)uracil reductase: ribD.
* D-Ribulose 5-phosphate <=> L-3,4-Dihydroxybutan-2-one 4-phosphate. D-Ribulose 5-phosphate <=> L-3,4-Dihydroxybutan-2-one 4-phosphate + Formate (R07281, EC 4.1.99.12). Catalysed by 3,4-dihydroxy 2-butanone 4-phosphate synthase / GTP cyclohydrolase II: ribB.
* Riboflavin <=> FMN. ATP + Riboflavin <=> ADP + FMN (R00549, EC 2.7.1.26). Catalysed by riboflavin kinase / FMN adenylyltransferase: ribF (H3L93_09355).
* FMN <=> FAD. ATP + FMN <=> Diphosphate + FAD (R00161, EC 2.7.7.2). Catalysed by riboflavin kinase / FMN adenylyltransferase: ribF.
* 1,4-Dihydroxy-2-naphthoate + all-trans-Polyprenyl diphosphate <=> Demethylmenaquinol. all-trans-Polyprenyl diphosphate + 1,4-Dihydroxy-2-naphthoate <=> Demethylmenaquinol + Diphosphate + CO2 (R10757, EC 2.5.1.74). Catalysed by 1,4-dihydroxy-2-naphthoate polyprenyltransferase: menA (H3L93_00685).
